Arginine and Proline Metabolism in an organism or community that the file does not name
Subsystem of iECBD_1354 (pascalaldo/bigg_models_data), a genome-scale metabolic model of an organism or community that the file does not name. It holds 41 reactions and 41 genes.

1. acetylornithine deacetylase, EC 3.5.1.14, 3.5.1.16
   N2-Acetyl-L-ornithine + H2O → Acetate + Ornithine  (cytosol)
   Genes: ECBD_4067

2. ornithine carbamoyltransferase, EC 2.1.3.3
   Ornithine + Carbamoyl phosphate ⇌ L-Citrulline + Phosphate + H+  (cytosol)
   Genes: ECBD_3782

3. argininosuccinate synthase, EC 6.3.4.5
   L-Citrulline + ATP + L-Aspartate → H+ + Diphosphate + AMP + N(omega)-(L-Arginino)succinate  (cytosol)
   Genes: ECBD_0569

4. argininosuccinate lyase, EC 4.3.2.1
   N(omega)-(L-Arginino)succinate ⇌ Fumarate + L-Arginine  (cytosol)
   Genes: ECBD_4064

5. arginine decarboxylase, EC 4.1.1.19
   L-Arginine + H+ → Agmatine + CO2  (cytosol)
   Genes: ECBD_3914

6. agmatinase, EC 3.5.3.11
   Agmatine + H2O → Putrescine + Urea  (cytosol)
   Genes: ECBD_0801

7. Putrescine Transaminase, EC 2.6.1.29, 2.6.1.82
   Putrescine + 2-Oxoglutarate → 4-Aminobutanal + L-Glutamate  (cytosol)
   Genes: ECBD_0669

8. Aminobutyraldehyde dehydrogenase, EC 1.2.1.-, 1.2.1.19, 1.2.1.3
   NAD+ + 4-Aminobutanal + H2O → NADH + 4-Aminobutanoate + 2 H+  (cytosol)
   Genes: ECBD_2195

9. 4-aminobutyrate transaminase, EC 2.6.1.19
   2-Oxoglutarate + 4-Aminobutanoate → L-Glutamate + Succinic semialdehyde  (cytosol)
   Genes: ECBD_1057 or ECBD_2315

10. N-acetylglutamate synthase, EC 2.3.1.1
   Acetyl-CoA + L-Glutamate → N-Acetyl-L-glutamate + CoA + H+  (cytosol)
   Genes: ECBD_0907

11. acetylglutamate kinase, EC 2.7.2.8
   N-Acetyl-L-glutamate + ATP → ADP + N-Acetyl-L-glutamyl 5-phosphate  (cytosol)
   Genes: ECBD_4065

12. N-acetyl-g-glutamyl-phosphate reductase, EC 1.2.1.38
   NADP+ + Phosphate + N-Acetyl-L-glutamate 5-semialdehyde ⇌ NADPH + H+ + N-Acetyl-L-glutamyl 5-phosphate  (cytosol)
   Genes: ECBD_4066

13. acetylornithine transaminase, EC 2.6.1.11
   N2-Acetyl-L-ornithine + 2-Oxoglutarate ⇌ L-Glutamate + N-Acetyl-L-glutamate 5-semialdehyde  (cytosol)
   Genes: ECBD_1897 or ECBD_0389

14. N-acetylornithine deacetylase
   H2O + N-Acetyl-L-glutamate 5-semialdehyde → Acetate + L-Glutamate 5-semialdehyde  (cytosol)
   Genes: ECBD_4067

15. L-glutamate 5-semialdehyde dehydratase (spontaneous)
   L-Glutamate 5-semialdehyde → 1-Pyrroline-5-carboxylate + H2O + H+  (cytosol)
   Genes: none (spontaneous)

16. 1-pyrroline-5-carboxylate dehydrogenase, EC 1.2.1.88, 1.5.1.12
   1-Pyrroline-5-carboxylate + NAD+ + 2 H2O → NADH + H+ + L-Glutamate  (cytosol)
   Genes: ECBD_2580

17. glutamate 5-kinase, EC 2.7.2.11
   ATP + L-Glutamate → ADP + L-Glutamate 5-phosphate  (cytosol)
   Genes: ECBD_3377

18. glutamate-5-semialdehyde dehydrogenase, EC 1.2.1.41
   NADPH + L-Glutamate 5-phosphate + H+ → Phosphate + L-Glutamate 5-semialdehyde + NADP+  (cytosol)
   Genes: ECBD_3376

19. 2 keto 4 methylthiobutyrate transamination, EC 2.6.1.5, 2.6.1.57
   L-Glutamate + 2-keto-4-methylthiobutyrate → 2-Oxoglutarate + L-Methionine  (cytosol)
   Genes: ECBD_3979

20. Succinylornithine transaminase, EC 2.6.1.81
   2-Oxoglutarate + N2-Succinyl-L-ornithine → N2-Succinyl-L-glutamate 5-semialdehyde + L-Glutamate  (cytosol)
   Genes: ECBD_1897

21. Succinylglutamic semialdehyde dehydrogenase, EC 1.2.1.71
   NAD+ + N2-Succinyl-L-glutamate 5-semialdehyde + H2O → N2-Succinyl-L-glutamate + NADH + 2 H+  (cytosol)
   Genes: ECBD_1899

22. Succinylglutamate desuccinylase, EC 3.5.1.96
   N2-Succinyl-L-glutamate + H2O → L-Glutamate + Succinate  (cytosol)
   Genes: ECBD_1901

23. pyrroline-5-carboxylate reductase, EC 1.5.1.2
   1-Pyrroline-5-carboxylate + NADPH + 2 H+ → L-Proline + NADP+  (cytosol)
   Genes: ECBD_3278

24. Proline dehydrogenase, EC 1.5.-.-, 1.5.99.8
   L-Proline + FAD → 1-Pyrroline-5-carboxylate + FADH2 + H+  (cytosol)
   Genes: ECBD_2580

25. gamma-hydroxybutyrate dehydrogenase (NADH), EC 1.1.1.61
   Succinic semialdehyde + NADH + H+ ⇌ NAD+ + gamma-hydroxybutyrate  (cytosol)
   Genes: ECBD_4145

26. succinate-semialdehyde dehydrogenase (NAD), EC 1.2.1.16, 1.2.1.24
   NAD+ + Succinic semialdehyde + H2O → NADH + 2 H+ + Succinate  (cytosol)
   Genes: ECBD_2117

27. succinate-semialdehyde dehydrogenase (NADP), EC 1.2.1.16, 1.2.1.79
   NADP+ + Succinic semialdehyde + H2O → NADPH + 2 H+ + Succinate  (cytosol)
   Genes: ECBD_1058 or ECBD_2117

28. spermidine synthase, EC 2.5.1.16
   Putrescine + S-Adenosylmethioninamine → Spermidine + 5-Methylthioadenosine + H+  (cytosol)
   Genes: ECBD_3498

29. methylthioadenosine nucleosidase, EC 3.2.2.16, 3.2.2.9
   H2O + 5-Methylthioadenosine → 5-Methylthio-D-ribose + Adenine  (cytosol)
   Genes: ECBD_3459

30. Glutathionylspermidine synthetase, EC 6.3.1.8, 6.3.1.9
   Reduced glutathione + ATP + Spermidine → Glutathionylspermidine + H+ + ADP + Phosphate  (cytosol)
   Genes: ECBD_0750

31. Glutathionylspermidine amidase, EC 3.5.1.-, 3.5.1.78
   Glutathionylspermidine + H2O → Reduced glutathione + Spermidine  (cytosol)
   Genes: ECBD_0750

32. Spermidine acetyltransferase, EC 2.3.1.57
   Acetyl-CoA + Spermidine → N1-Acetylspermidine + CoA + H+  (cytosol)
   Genes: ECBD_2062

33. Spermidine acetyltransferase (N8), EC 2.3.1.57, 2.6.1.29
   Acetyl-CoA + Spermidine → CoA + N8-Acetylspermidine + H+  (cytosol)
   Genes: ECBD_2062

34. Arginine succinyltransferase, EC 2.3.1.109
   L-Arginine + Succinyl-CoA → CoA + H+ + N2-Succinyl-L-arginine  (cytosol)
   Genes: ECBD_1898

35. Succinylarginine dihydrolase, EC 3.5.3.23
   2 H2O + 2 H+ + N2-Succinyl-L-arginine → CO2 + 2 Ammonium + N2-Succinyl-L-ornithine  (cytosol)
   Genes: ECBD_1900

36. Ornithine Decarboxylase, EC 4.1.1.17
   Ornithine + H+ → Putrescine + CO2  (cytosol)
   Genes: ECBD_0772 or ECBD_2968

37. adenosylmethionine decarboxylase, EC 4.1.1.50
   S-Adenosyl-L-methionine + H+ → S-Adenosylmethioninamine + CO2  (cytosol)
   Genes: ECBD_3499

38. aminopropylcadaverine synthase, EC 2.5.1, 2.5.1.16
   S-Adenosylmethioninamine + 1,5-Diaminopentane → N-3-aminopropyl-1,5-diaminopentane + 5-Methylthioadenosine + H+  (cytosol)
   Genes: ECBD_3498

39. aminopeptidase (pro-gly)
   H2O + L-Prolinylglycine → L-Proline + Glycine  (cytosol)
   Genes: ECBD_3776 or ECBD_3384 or ECBD_1161 or ECBD_2663

40. arginine decarboxylase, EC 4.1.1.19
   L-Arginine + H+ → Agmatine + CO2  (periplasm)
   Genes: ECBD_0800

41. carbamoyl-phosphate synthase (glutamine-hydrolysing), EC 6.3.5.5
   Bicarbonate + L-Glutamine + H2O + 2 ATP → 2 ADP + Phosphate + Carbamoyl phosphate + 2 H+ + L-Glutamate  (cytosol)
   Genes: ECBD_3583 and ECBD_3582